Metabolic pathways - Pongo abelii (Sumatran orangutan) (part 1 of 14)
KEGG pathway pon01100
Organism: Pongo abelii (Sumatran orangutan) (Eukaryotes > Animals > Mammals > Primates)
Derived from the reference map by orthology, which does not show that the pathway is active here.
Class: Pathway map

[Bile acid biosynthesis, cholesterol => cholate/chenodeoxycholate (module M00104, complete in this genome)]
(1) Cholesterol <=> 7alpha-Hydroxycholesterol. Cholesterol + Oxygen + [Reduced NADPH---hemoprotein reductase] <=> 7alpha-Hydroxycholesterol + [Oxidized NADPH---hemoprotein reductase] + H2O (R01463, EC 1.14.14.23). Catalysed by cholesterol 7alpha-monooxygenase: CYP7A1 (100457945).
(2) 7alpha-Hydroxycholesterol <=> 7alpha-Hydroxycholest-4-en-3-one. 7alpha-Hydroxycholesterol + NAD+ <=> 7alpha-Hydroxycholest-4-en-3-one + NADH + H+ (R04263, EC 1.1.1.181). Catalysed by cholest-5-ene-3beta,7alpha-diol 3beta-dehydrogenase: HSD3B7 (100460204).
(3) 7alpha-Hydroxycholest-4-en-3-one <=> 4-Cholesten-7alpha,12alpha-diol-3-one. 7alpha-Hydroxycholest-4-en-3-one + [Reduced NADPH---hemoprotein reductase] + Oxygen <=> 4-Cholesten-7alpha,12alpha-diol-3-one + [Oxidized NADPH---hemoprotein reductase] + H2O (R04826, EC 1.14.14.139). Catalysed by sterol 12-alpha-hydroxylase: CYP8B1 (100433242).
(4) 4-Cholesten-7alpha,12alpha-diol-3-one <=> 7alpha,12alpha-Dihydroxy-5beta-cholestan-3-one. 7alpha,12alpha-Dihydroxy-5beta-cholestan-3-one + NADP+ <=> 4-Cholesten-7alpha,12alpha-diol-3-one + NADPH + H+ (R04823, EC 1.3.1.3). Catalysed by 3-oxo-5-beta-steroid 4-dehydrogenase: AKR1D1 (100456267).
(5) 7alpha,12alpha-Dihydroxy-5beta-cholestan-3-one <=> 3alpha,7alpha,12alpha-Trihydroxy-5beta-cholestane. 3alpha,7alpha,12alpha-Trihydroxy-5beta-cholestane + NAD+ <=> 7alpha,12alpha-Dihydroxy-5beta-cholestan-3-one + NADH + H+ (R04824, EC 1.1.1.50). Catalysed by 3alpha-hydroxysteroid 3-dehydrogenase / chlordecone reductase: AKR1C4 (100434557). Alternatively: 3alpha,7alpha,12alpha-Trihydroxy-5beta-cholestane + NADP+ <=> 7alpha,12alpha-Dihydroxy-5beta-cholestan-3-one + NADPH + H+ (R04825, EC 1.1.1.50). Catalysed by 3alpha-hydroxysteroid 3-dehydrogenase / chlordecone reductase: AKR1C4.
(6) 3alpha,7alpha,12alpha-Trihydroxy-5beta-cholestane <=> 3alpha,7alpha,12alpha,26-Tetrahydroxy-5beta-cholestane. 3alpha,7alpha,12alpha-Trihydroxy-5beta-cholestane + Oxygen + 2 H+ + 2 Reduced adrenal ferredoxin <=> 3alpha,7alpha,12alpha,26-Tetrahydroxy-5beta-cholestane + H2O + 2 Oxidized adrenal ferredoxin (R04807, EC 1.14.15.15). Catalysed by cholestanetriol 26-monooxygenase: CYP27A1 (100451841).
(7) 3alpha,7alpha,12alpha,26-Tetrahydroxy-5beta-cholestane <=> 3alpha,7alpha,12alpha-Trihydroxy-5beta-cholestan-26-al (R08759, EC 1.14.15.15). Catalysed by cholestanetriol 26-monooxygenase: CYP27A1.
(8) 3alpha,7alpha,12alpha-Trihydroxy-5beta-cholestan-26-al <=> 3alpha,7alpha,12alpha-Trihydroxy-5beta-cholestanoate. 3alpha,7alpha,12alpha-Trihydroxy-5beta-cholestan-26-al + Oxygen + 2 H+ + 2 Reduced adrenal ferredoxin <=> 3alpha,7alpha,12alpha-Trihydroxy-5beta-cholestanoate + H2O + 2 Oxidized adrenal ferredoxin (R08761, EC 1.14.15.15). Catalysed by cholestanetriol 26-monooxygenase: CYP27A1.
(9) 3alpha,7alpha,12alpha-Trihydroxy-5beta-cholestanoate <=> (25R)-3alpha,7alpha,12alpha-Trihydroxy-5beta-cholestan-26-oyl-CoA. 3alpha,7alpha,12alpha-Trihydroxy-5beta-cholestanoate + ATP + CoA <=> (25R)-3alpha,7alpha,12alpha-Trihydroxy-5beta-cholestan-26-oyl-CoA + AMP + Diphosphate (R08733, EC 6.2.1.7). Catalysed by solute carrier family 27 (fatty acid transporter), member 5: SLC27A5 (100450572).
(10) (25R)-3alpha,7alpha,12alpha-Trihydroxy-5beta-cholestan-26-oyl-CoA <=> (25S)-3alpha,7alpha,12alpha-Trihydroxy-5beta-cholestan-26-oyl-CoA (R08734, EC 5.1.99.4). Catalysed by alpha-methylacyl-CoA racemase: AMACR (100171562).
(11) (25S)-3alpha,7alpha,12alpha-Trihydroxy-5beta-cholestan-26-oyl-CoA <=> (24E)-3alpha,7alpha,12alpha-Trihydroxy-5beta-cholest-24-enoyl-CoA. (25S)-3alpha,7alpha,12alpha-Trihydroxy-5beta-cholestan-26-oyl-CoA + Acceptor <=> (24E)-3alpha,7alpha,12alpha-Trihydroxy-5beta-cholest-24-enoyl-CoA + Reduced acceptor (R08735, EC 1.17.99.3). Catalysed by 3alpha,7alpha,12alpha-trihydroxy-5beta-cholestanoyl-CoA 24-hydroxylase: ACOX2 (100173031).
(12) (24E)-3alpha,7alpha,12alpha-Trihydroxy-5beta-cholest-24-enoyl-CoA <=> (24R,25R)-3alpha,7alpha,12alpha,24-Tetrahydroxy-5beta-cholestanoyl-CoA. (24R,25R)-3alpha,7alpha,12alpha,24-Tetrahydroxy-5beta-cholestanoyl-CoA <=> (24E)-3alpha,7alpha,12alpha-Trihydroxy-5beta-cholest-24-enoyl-CoA + H2O (R04813, EC 4.2.1.107). Catalysed by (3R)-3-hydroxyacyl-CoA dehydrogenase / 3a,7a,12a-trihydroxy-5b-cholest-24-enoyl-CoA hydratase / enoyl-CoA hydratase 2: HSD17B4 (100448539).
(13) (24R,25R)-3alpha,7alpha,12alpha,24-Tetrahydroxy-5beta-cholestanoyl-CoA <=> 3alpha,7alpha,12alpha-Trihydroxy-5beta-24-oxocholestanoyl-CoA. (24R,25R)-3alpha,7alpha,12alpha,24-Tetrahydroxy-5beta-cholestanoyl-CoA + NAD+ <=> 3alpha,7alpha,12alpha-Trihydroxy-5beta-24-oxocholestanoyl-CoA + NADH + H+ (R04812, EC 1.1.1.-). Catalysed by (3R)-3-hydroxyacyl-CoA dehydrogenase / 3a,7a,12a-trihydroxy-5b-cholest-24-enoyl-CoA hydratase / enoyl-CoA hydratase 2: HSD17B4.
(14) 3alpha,7alpha,12alpha-Trihydroxy-5beta-24-oxocholestanoyl-CoA <=> Choloyl-CoA. Propanoyl-CoA + Choloyl-CoA <=> CoA + 3alpha,7alpha,12alpha-Trihydroxy-5beta-24-oxocholestanoyl-CoA (R03719, EC 2.3.1.176). Catalysed by sterol carrier protein 2: SCP2 (100173072).
(15) Choloyl-CoA <=> Cholic acid. Choloyl-CoA + H2O <=> Cholic acid + CoA (R07296, EC 3.1.2.27). Catalysed by bile acid-CoA:amino acid N-acyltransferase: BAAT (100431907), 100461881; acyl-CoA thioesterase 8: ACOT8 (100173249).
(16) From the product of step 2: 7alpha-Hydroxycholest-4-en-3-one <=> 7alpha-Hydroxy-5beta-cholestan-3-one. 7alpha-Hydroxy-5beta-cholestan-3-one + NADP+ <=> 7alpha-Hydroxycholest-4-en-3-one + NADPH + H+ (R04817, EC 1.3.1.3). Catalysed by 3-oxo-5-beta-steroid 4-dehydrogenase: AKR1D1.
(17) 7alpha-Hydroxy-5beta-cholestan-3-one <=> 3alpha,7alpha-Dihydroxy-5beta-cholestane. 3alpha,7alpha-Dihydroxy-5beta-cholestane + NAD+ <=> 7alpha-Hydroxy-5beta-cholestan-3-one + NADH + H+ (R04818, EC 1.1.1.50). Catalysed by 3alpha-hydroxysteroid 3-dehydrogenase / chlordecone reductase: AKR1C4. Alternatively: 3alpha,7alpha-Dihydroxy-5beta-cholestane + NADP+ <=> 7alpha-Hydroxy-5beta-cholestan-3-one + NADPH + H+ (R04819, EC 1.1.1.50). Catalysed by 3alpha-hydroxysteroid 3-dehydrogenase / chlordecone reductase: AKR1C4.
(18) 3alpha,7alpha-Dihydroxy-5beta-cholestane <=> 3alpha,7alpha,26-Trihydroxy-5beta-cholestane. 3alpha,7alpha-Dihydroxy-5beta-cholestane + Oxygen + 2 H+ + 2 Reduced adrenal ferredoxin <=> 3alpha,7alpha,26-Trihydroxy-5beta-cholestane + H2O + 2 Oxidized adrenal ferredoxin (R04806, EC 1.14.15.15). Catalysed by cholestanetriol 26-monooxygenase: CYP27A1.
(19) 3alpha,7alpha,26-Trihydroxy-5beta-cholestane <=> 3alpha,7alpha-Dihydroxy-5beta-cholestan-26-al (R08758, EC 1.14.15.15). Catalysed by cholestanetriol 26-monooxygenase: CYP27A1.
(20) 3alpha,7alpha-Dihydroxy-5beta-cholestan-26-al <=> 3alpha,7alpha-Dihydroxy-5beta-cholestanate. 3alpha,7alpha-Dihydroxy-5beta-cholestan-26-al + Oxygen + 2 H+ + 2 Reduced adrenal ferredoxin <=> 3alpha,7alpha-Dihydroxy-5beta-cholestanate + H2O + 2 Oxidized adrenal ferredoxin (R08760, EC 1.14.15.15). Catalysed by cholestanetriol 26-monooxygenase: CYP27A1.
(21) 3alpha,7alpha-Dihydroxy-5beta-cholestanate <=> (25R)-3alpha,7alpha-Dihydroxy-5beta-cholestanoyl-CoA. 3alpha,7alpha-Dihydroxy-5beta-cholestanate + ATP + CoA <=> (25R)-3alpha,7alpha-Dihydroxy-5beta-cholestanoyl-CoA + AMP + Diphosphate (R08738, EC 6.2.1.7). Catalysed by solute carrier family 27 (fatty acid transporter), member 5: SLC27A5.
(22) (25R)-3alpha,7alpha-Dihydroxy-5beta-cholestanoyl-CoA <=> (25S)-3alpha,7alpha-Dihydroxy-5beta-cholestanoyl-CoA (R08739, EC 5.1.99.4). Catalysed by alpha-methylacyl-CoA racemase: AMACR.
(23) (25S)-3alpha,7alpha-Dihydroxy-5beta-cholestanoyl-CoA <=> (24E)-3alpha,7alpha-Dihydroxy-5beta-cholest-24-enoyl-CoA. (25S)-3alpha,7alpha-Dihydroxy-5beta-cholestanoyl-CoA + Acceptor <=> (24E)-3alpha,7alpha-Dihydroxy-5beta-cholest-24-enoyl-CoA + Reduced acceptor (R08740, EC 1.17.99.3). Catalysed by 3alpha,7alpha,12alpha-trihydroxy-5beta-cholestanoyl-CoA 24-hydroxylase: ACOX2.
(24) (24E)-3alpha,7alpha-Dihydroxy-5beta-cholest-24-enoyl-CoA <=> (24R,25R)-3alpha,7alpha,24-Trihydroxy-5beta-cholestanoyl-CoA. (24E)-3alpha,7alpha-Dihydroxy-5beta-cholest-24-enoyl-CoA + H2O <=> (24R,25R)-3alpha,7alpha,24-Trihydroxy-5beta-cholestanoyl-CoA (R04809, EC 4.2.1.107). Catalysed by (3R)-3-hydroxyacyl-CoA dehydrogenase / 3a,7a,12a-trihydroxy-5b-cholest-24-enoyl-CoA hydratase / enoyl-CoA hydratase 2: HSD17B4.
(25) (24R,25R)-3alpha,7alpha,24-Trihydroxy-5beta-cholestanoyl-CoA <=> 3alpha,7alpha-Dihydroxy-5beta-24-oxocholestanoyl-CoA. (24R,25R)-3alpha,7alpha,24-Trihydroxy-5beta-cholestanoyl-CoA + NAD+ <=> 3alpha,7alpha-Dihydroxy-5beta-24-oxocholestanoyl-CoA + NADH + H+ (R04810, EC 1.1.1.-). Catalysed by (3R)-3-hydroxyacyl-CoA dehydrogenase / 3a,7a,12a-trihydroxy-5b-cholest-24-enoyl-CoA hydratase / enoyl-CoA hydratase 2: HSD17B4.
(26) 3alpha,7alpha-Dihydroxy-5beta-24-oxocholestanoyl-CoA <=> Chenodeoxycholoyl-CoA. Propanoyl-CoA + Chenodeoxycholoyl-CoA <=> CoA + 3alpha,7alpha-Dihydroxy-5beta-24-oxocholestanoyl-CoA (R04811, EC 2.3.1.176). Catalysed by sterol carrier protein 2: SCP2.
(27) Chenodeoxycholoyl-CoA <=> Chenodeoxycholate. Chenodeoxycholate + CoA <=> Chenodeoxycholoyl-CoA + H2O (R03974, EC 3.1.2.27). Catalysed by bile acid-CoA:amino acid N-acyltransferase: BAAT, 100461881; acyl-CoA thioesterase 8: ACOT8.

[Fatty acid biosynthesis, elongation (module M00083, complete in this genome)]
(1) Acetyl-[acyl-carrier protein] + Malonyl-[acyl-carrier protein] <=> Acetoacetyl-[acp]. Acetyl-[acyl-carrier protein] + Malonyl-[acyl-carrier protein] <=> Acetoacetyl-[acp] + CO2 + Acyl-carrier protein (R04355, EC 2.3.1.179, 2.3.1.85). Catalysed by fatty acid synthase, animal type: FASN (100456558); 3-oxoacyl-[acyl-carrier-protein] synthase II: OXSM (100438452).
(2) Acetoacetyl-[acp] <=> (3R)-3-Hydroxybutanoyl-[acyl-carrier protein]. (3R)-3-Hydroxybutanoyl-[acyl-carrier protein] + NADP+ <=> Acetoacetyl-[acp] + NADPH + H+ (R04533, EC 2.3.1.85, 1.1.1.-). Catalysed by fatty acid synthase, animal type: FASN; carbonyl reductase 4 / 3-oxoacyl-[acyl-carrier protein] reductase beta subunit: CBR4 (100462086).
(3) (3R)-3-Hydroxybutanoyl-[acyl-carrier protein] <=> But-2-enoyl-[acyl-carrier protein]. (3R)-3-Hydroxybutanoyl-[acyl-carrier protein] <=> But-2-enoyl-[acyl-carrier protein] + H2O (R04428, EC 2.3.1.85). Catalysed by fatty acid synthase, animal type: FASN.
(4) But-2-enoyl-[acyl-carrier protein] <=> Butyryl-[acp]. Butyryl-[acp] + NADP+ <=> But-2-enoyl-[acyl-carrier protein] + NADPH + H+ (R04430, EC 2.3.1.85, 1.3.1.-). Catalysed by fatty acid synthase, animal type: FASN; mitochondrial enoyl-[acyl-carrier protein] reductase / trans-2-enoyl-CoA reductase: MECR (100457156).
(5) Butyryl-[acp] + Malonyl-[acyl-carrier protein] <=> 3-Oxohexanoyl-[acp]. Butyryl-[acp] + Malonyl-[acyl-carrier protein] <=> 3-Oxohexanoyl-[acp] + CO2 + Acyl-carrier protein (R04952, EC 2.3.1.179, 2.3.1.85). Catalysed by fatty acid synthase, animal type: FASN; 3-oxoacyl-[acyl-carrier-protein] synthase II: OXSM.
(6) 3-Oxohexanoyl-[acp] <=> (3R)-3-Hydroxyhexanoyl-[acyl-carrier protein]. (3R)-3-Hydroxyhexanoyl-[acyl-carrier protein] + NADP+ <=> 3-Oxohexanoyl-[acp] + NADPH + H+ (R04953, EC 2.3.1.85, 1.1.1.-). Catalysed by fatty acid synthase, animal type: FASN; carbonyl reductase 4 / 3-oxoacyl-[acyl-carrier protein] reductase beta subunit: CBR4.
(7) (3R)-3-Hydroxyhexanoyl-[acyl-carrier protein] <=> trans-Hex-2-enoyl-[acp]. (3R)-3-Hydroxyhexanoyl-[acyl-carrier protein] <=> trans-Hex-2-enoyl-[acp] + H2O (R04954, EC 2.3.1.85). Catalysed by fatty acid synthase, animal type: FASN.
(8) trans-Hex-2-enoyl-[acp] <=> Hexanoyl-[acp]. Hexanoyl-[acp] + NADP+ <=> trans-Hex-2-enoyl-[acp] + NADPH + H+ (R04956, EC 2.3.1.85, 1.3.1.-). Catalysed by fatty acid synthase, animal type: FASN; mitochondrial enoyl-[acyl-carrier protein] reductase / trans-2-enoyl-CoA reductase: MECR.
(9) Hexanoyl-[acp] + Malonyl-[acyl-carrier protein] <=> 3-Oxooctanoyl-[acp]. Hexanoyl-[acp] + Malonyl-[acyl-carrier protein] <=> 3-Oxooctanoyl-[acp] + CO2 + Acyl-carrier protein (R04957, EC 2.3.1.179, 2.3.1.85). Catalysed by fatty acid synthase, animal type: FASN; 3-oxoacyl-[acyl-carrier-protein] synthase II: OXSM.
(10) 3-Oxooctanoyl-[acp] <=> (3R)-3-Hydroxyoctanoyl-[acyl-carrier protein]. (3R)-3-Hydroxyoctanoyl-[acyl-carrier protein] + NADP+ <=> 3-Oxooctanoyl-[acp] + NADPH + H+ (R04536, EC 2.3.1.85, 1.1.1.-). Catalysed by fatty acid synthase, animal type: FASN; carbonyl reductase 4 / 3-oxoacyl-[acyl-carrier protein] reductase beta subunit: CBR4.
(11) (3R)-3-Hydroxyoctanoyl-[acyl-carrier protein] <=> trans-Oct-2-enoyl-[acp]. (3R)-3-Hydroxyoctanoyl-[acyl-carrier protein] <=> trans-Oct-2-enoyl-[acp] + H2O (R04537, EC 2.3.1.85). Catalysed by fatty acid synthase, animal type: FASN.
(12) trans-Oct-2-enoyl-[acp] <=> Octanoyl-[acp]. Octanoyl-[acp] + NADP+ <=> trans-Oct-2-enoyl-[acp] + NADPH + H+ (R04959, EC 2.3.1.85, 1.3.1.-). Catalysed by fatty acid synthase, animal type: FASN; mitochondrial enoyl-[acyl-carrier protein] reductase / trans-2-enoyl-CoA reductase: MECR.
(13) Octanoyl-[acp] + Malonyl-[acyl-carrier protein] <=> 3-Oxodecanoyl-[acp]. Octanoyl-[acp] + Malonyl-[acyl-carrier protein] <=> 3-Oxodecanoyl-[acp] + CO2 + Acyl-carrier protein (R04960, EC 2.3.1.179, 2.3.1.85). Catalysed by fatty acid synthase, animal type: FASN; 3-oxoacyl-[acyl-carrier-protein] synthase II: OXSM.
(14) 3-Oxodecanoyl-[acp] <=> (3R)-3-Hydroxydecanoyl-[acyl-carrier protein]. (3R)-3-Hydroxydecanoyl-[acyl-carrier protein] + NADP+ <=> 3-Oxodecanoyl-[acp] + NADPH (R04534, EC 2.3.1.85, 1.1.1.-). Catalysed by fatty acid synthase, animal type: FASN; carbonyl reductase 4 / 3-oxoacyl-[acyl-carrier protein] reductase beta subunit: CBR4.
(15) (3R)-3-Hydroxydecanoyl-[acyl-carrier protein] <=> trans-Dec-2-enoyl-[acp]. (3R)-3-Hydroxydecanoyl-[acyl-carrier protein] <=> trans-Dec-2-enoyl-[acp] + H2O (R04535, EC 2.3.1.85). Catalysed by fatty acid synthase, animal type: FASN.
(16) trans-Dec-2-enoyl-[acp] <=> Decanoyl-[acp]. Decanoyl-[acp] + NADP+ <=> trans-Dec-2-enoyl-[acp] + NADPH + H+ (R04962, EC 2.3.1.85, 1.3.1.-). Catalysed by fatty acid synthase, animal type: FASN; mitochondrial enoyl-[acyl-carrier protein] reductase / trans-2-enoyl-CoA reductase: MECR.
(17) Decanoyl-[acp] + Malonyl-[acyl-carrier protein] <=> 3-Oxododecanoyl-[acp]. Decanoyl-[acp] + Malonyl-[acyl-carrier protein] <=> 3-Oxododecanoyl-[acp] + CO2 + Acyl-carrier protein (R04963, EC 2.3.1.179, 2.3.1.85). Catalysed by fatty acid synthase, animal type: FASN; 3-oxoacyl-[acyl-carrier-protein] synthase II: OXSM.
(18) 3-Oxododecanoyl-[acp] <=> (3R)-3-Hydroxydodecanoyl-[acyl-carrier protein]. (3R)-3-Hydroxydodecanoyl-[acyl-carrier protein] + NADP+ <=> 3-Oxododecanoyl-[acp] + NADPH + H+ (R04964, EC 2.3.1.85, 1.1.1.-). Catalysed by fatty acid synthase, animal type: FASN; carbonyl reductase 4 / 3-oxoacyl-[acyl-carrier protein] reductase beta subunit: CBR4.
(19) (3R)-3-Hydroxydodecanoyl-[acyl-carrier protein] <=> trans-Dodec-2-enoyl-[acp]. (3R)-3-Hydroxydodecanoyl-[acyl-carrier protein] <=> trans-Dodec-2-enoyl-[acp] + H2O (R04965, EC 2.3.1.85). Catalysed by fatty acid synthase, animal type: FASN.
(20) trans-Dodec-2-enoyl-[acp] <=> Dodecanoyl-[acyl-carrier protein]. Dodecanoyl-[acyl-carrier protein] + NADP+ <=> trans-Dodec-2-enoyl-[acp] + NADPH + H+ (R04725, EC 2.3.1.85, 1.3.1.-). Catalysed by fatty acid synthase, animal type: FASN; mitochondrial enoyl-[acyl-carrier protein] reductase / trans-2-enoyl-CoA reductase: MECR.
(21) Dodecanoyl-[acyl-carrier protein] + Malonyl-[acyl-carrier protein] <=> 3-Oxotetradecanoyl-[acp]. Dodecanoyl-[acyl-carrier protein] + Malonyl-[acyl-carrier protein] <=> 3-Oxotetradecanoyl-[acp] + CO2 + Acyl-carrier protein (R04726, EC 2.3.1.179, 2.3.1.85). Catalysed by fatty acid synthase, animal type: FASN; 3-oxoacyl-[acyl-carrier-protein] synthase II: OXSM.
(22) 3-Oxotetradecanoyl-[acp] <=> (3R)-3-Hydroxytetradecanoyl-[acyl-carrier protein]. (3R)-3-Hydroxytetradecanoyl-[acyl-carrier protein] + NADP+ <=> 3-Oxotetradecanoyl-[acp] + NADPH + H+ (R04566, EC 2.3.1.85, 1.1.1.-). Catalysed by fatty acid synthase, animal type: FASN; carbonyl reductase 4 / 3-oxoacyl-[acyl-carrier protein] reductase beta subunit: CBR4.
(23) (3R)-3-Hydroxytetradecanoyl-[acyl-carrier protein] <=> trans-Tetradec-2-enoyl-[acp]. (3R)-3-Hydroxytetradecanoyl-[acyl-carrier protein] <=> trans-Tetradec-2-enoyl-[acp] + H2O (R04568, EC 2.3.1.85). Catalysed by fatty acid synthase, animal type: FASN.
(24) trans-Tetradec-2-enoyl-[acp] <=> Tetradecanoyl-[acp]. Tetradecanoyl-[acp] + NADP+ <=> trans-Tetradec-2-enoyl-[acp] + NADPH + H+ (R04967, EC 2.3.1.85, 1.3.1.-). Catalysed by fatty acid synthase, animal type: FASN; mitochondrial enoyl-[acyl-carrier protein] reductase / trans-2-enoyl-CoA reductase: MECR.
(25) Tetradecanoyl-[acp] + Malonyl-[acyl-carrier protein] <=> 3-Oxohexadecanoyl-[acp]. Tetradecanoyl-[acp] + Malonyl-[acyl-carrier protein] <=> 3-Oxohexadecanoyl-[acp] + CO2 + Acyl-carrier protein (R04968, EC 2.3.1.179, 2.3.1.85). Catalysed by fatty acid synthase, animal type: FASN; 3-oxoacyl-[acyl-carrier-protein] synthase II: OXSM.
(26) 3-Oxohexadecanoyl-[acp] <=> (3R)-3-Hydroxypalmitoyl-[acyl-carrier protein]. (3R)-3-Hydroxypalmitoyl-[acyl-carrier protein] + NADP+ <=> 3-Oxohexadecanoyl-[acp] + NADPH + H+ (R04543, EC 2.3.1.85, 1.1.1.-). Catalysed by fatty acid synthase, animal type: FASN; carbonyl reductase 4 / 3-oxoacyl-[acyl-carrier protein] reductase beta subunit: CBR4.
(27) (3R)-3-Hydroxypalmitoyl-[acyl-carrier protein] <=> trans-Hexadec-2-enoyl-[acp]. (3R)-3-Hydroxypalmitoyl-[acyl-carrier protein] <=> trans-Hexadec-2-enoyl-[acp] + H2O (R04544, EC 2.3.1.85). Catalysed by fatty acid synthase, animal type: FASN.
(28) trans-Hexadec-2-enoyl-[acp] <=> Hexadecanoyl-[acp]. Hexadecanoyl-[acp] + NADP+ <=> trans-Hexadec-2-enoyl-[acp] + NADPH + H+ (R04970, EC 2.3.1.85, 1.3.1.-). Catalysed by fatty acid synthase, animal type: FASN; mitochondrial enoyl-[acyl-carrier protein] reductase / trans-2-enoyl-CoA reductase: MECR.

[beta-Oxidation (module M00087, complete in this genome)]
(1) Palmitoyl-CoA <=> trans-Hexadec-2-enoyl-CoA. Palmitoyl-CoA + FAD <=> trans-Hexadec-2-enoyl-CoA + FADH2 (R01279, EC 1.3.3.6, 1.3.8.7, 1.3.8.8, 1.3.8.9). Catalysed by acyl-CoA oxidase: ACOX1 (100172283), ACOX3 (100172575); acyl-CoA dehydrogenase: ACADM (100440026); long-chain-acyl-CoA dehydrogenase: ACADL (100440170); very long chain acyl-CoA dehydrogenase: ACADVL (100454381).
(2) trans-Hexadec-2-enoyl-CoA <=> (S)-3-Hydroxyhexadecanoyl-CoA. (S)-3-Hydroxyhexadecanoyl-CoA <=> trans-Hexadec-2-enoyl-CoA + H2O (R04738, EC 4.2.1.17). Catalysed by enoyl-CoA hydratase: ECHS1 (100173612); enoyl-CoA hydratase / 3-hydroxyacyl-CoA dehydrogenase / 3,2-trans-enoyl-CoA isomerase: EHHADH (100174685); enoyl-CoA hydratase / long-chain 3-hydroxyacyl-CoA dehydrogenase: HADHA (100172963).
(3) (S)-3-Hydroxyhexadecanoyl-CoA <=> 3-Oxopalmitoyl-CoA. (S)-3-Hydroxyhexadecanoyl-CoA + NAD+ <=> 3-Oxopalmitoyl-CoA + NADH + H+ (R04737, EC 1.1.1.211, 1.1.1.35). Catalysed by 3-hydroxyacyl-CoA dehydrogenase: HADH (100447416); enoyl-CoA hydratase / 3-hydroxyacyl-CoA dehydrogenase / 3,2-trans-enoyl-CoA isomerase: EHHADH; enoyl-CoA hydratase / long-chain 3-hydroxyacyl-CoA dehydrogenase: HADHA.
(4) 3-Oxopalmitoyl-CoA <=> Tetradecanoyl-CoA + Acetyl-CoA. Tetradecanoyl-CoA + Acetyl-CoA <=> CoA + 3-Oxopalmitoyl-CoA (R03991, EC 2.3.1.16). Catalysed by acetyl-CoA acyltransferase 2: ACAA2 (100171644); acetyl-CoA acyltransferase: HADHB (100451914); acetyl-CoA acyltransferase 1: ACAA1 (100461213).
(5) Tetradecanoyl-CoA <=> trans-Tetradec-2-enoyl-CoA. Tetradecanoyl-CoA + FAD <=> trans-Tetradec-2-enoyl-CoA + FADH2 (R03990, EC 1.3.3.6, 1.3.8.7, 1.3.8.8, 1.3.8.9). Catalysed by acyl-CoA oxidase: ACOX1, ACOX3; acyl-CoA dehydrogenase: ACADM; long-chain-acyl-CoA dehydrogenase: ACADL; very long chain acyl-CoA dehydrogenase: ACADVL.
(6) trans-Tetradec-2-enoyl-CoA <=> (S)-3-Hydroxytetradecanoyl-CoA. (S)-3-Hydroxytetradecanoyl-CoA <=> trans-Tetradec-2-enoyl-CoA + H2O (R04740, EC 4.2.1.17). Catalysed by enoyl-CoA hydratase: ECHS1; enoyl-CoA hydratase / 3-hydroxyacyl-CoA dehydrogenase / 3,2-trans-enoyl-CoA isomerase: EHHADH; enoyl-CoA hydratase / long-chain 3-hydroxyacyl-CoA dehydrogenase: HADHA.
(7) (S)-3-Hydroxytetradecanoyl-CoA <=> 3-Oxotetradecanoyl-CoA. (S)-3-Hydroxytetradecanoyl-CoA + NAD+ <=> 3-Oxotetradecanoyl-CoA + NADH (R04739, EC 1.1.1.211, 1.1.1.35). Catalysed by 3-hydroxyacyl-CoA dehydrogenase: HADH; enoyl-CoA hydratase / 3-hydroxyacyl-CoA dehydrogenase / 3,2-trans-enoyl-CoA isomerase: EHHADH; enoyl-CoA hydratase / long-chain 3-hydroxyacyl-CoA dehydrogenase: HADHA.
(8) 3-Oxotetradecanoyl-CoA <=> Lauroyl-CoA + Acetyl-CoA. Lauroyl-CoA + Acetyl-CoA <=> CoA + 3-Oxotetradecanoyl-CoA (R03858, EC 2.3.1.16). Catalysed by acetyl-CoA acyltransferase 2: ACAA2; acetyl-CoA acyltransferase: HADHB; acetyl-CoA acyltransferase 1: ACAA1.
(9) Lauroyl-CoA <=> 2-trans-Dodecenoyl-CoA. Lauroyl-CoA + FAD <=> 2-trans-Dodecenoyl-CoA + FADH2 (R03857, EC 1.3.3.6, 1.3.8.7, 1.3.8.8). Catalysed by acyl-CoA oxidase: ACOX1, ACOX3; acyl-CoA dehydrogenase: ACADM; long-chain-acyl-CoA dehydrogenase: ACADL.
(10) 2-trans-Dodecenoyl-CoA <=> (S)-3-Hydroxydodecanoyl-CoA. (S)-3-Hydroxydodecanoyl-CoA <=> 2-trans-Dodecenoyl-CoA + H2O (R04170, EC 4.2.1.17). Catalysed by enoyl-CoA hydratase: ECHS1; enoyl-CoA hydratase / 3-hydroxyacyl-CoA dehydrogenase / 3,2-trans-enoyl-CoA isomerase: EHHADH; enoyl-CoA hydratase / long-chain 3-hydroxyacyl-CoA dehydrogenase: HADHA.
(11) (S)-3-Hydroxydodecanoyl-CoA <=> 3-Oxododecanoyl-CoA. (S)-3-Hydroxydodecanoyl-CoA + NAD+ <=> 3-Oxododecanoyl-CoA + NADH + H+ (R04741, EC 1.1.1.211, 1.1.1.35). Catalysed by 3-hydroxyacyl-CoA dehydrogenase: HADH; enoyl-CoA hydratase / 3-hydroxyacyl-CoA dehydrogenase / 3,2-trans-enoyl-CoA isomerase: EHHADH; enoyl-CoA hydratase / long-chain 3-hydroxyacyl-CoA dehydrogenase: HADHA.
(12) 3-Oxododecanoyl-CoA <=> Decanoyl-CoA + Acetyl-CoA. Decanoyl-CoA + Acetyl-CoA <=> CoA + 3-Oxododecanoyl-CoA (R04742, EC 2.3.1.16). Catalysed by acetyl-CoA acyltransferase 2: ACAA2; acetyl-CoA acyltransferase: HADHB; acetyl-CoA acyltransferase 1: ACAA1.
(13) Decanoyl-CoA <=> trans-Dec-2-enoyl-CoA. Decanoyl-CoA + FAD <=> trans-Dec-2-enoyl-CoA + FADH2 (R04754, EC 1.3.3.6, 1.3.8.7, 1.3.8.8). Catalysed by acyl-CoA oxidase: ACOX1, ACOX3; acyl-CoA dehydrogenase: ACADM; long-chain-acyl-CoA dehydrogenase: ACADL.
(14) trans-Dec-2-enoyl-CoA <=> (S)-Hydroxydecanoyl-CoA. (S)-Hydroxydecanoyl-CoA <=> trans-Dec-2-enoyl-CoA + H2O (R04744, EC 4.2.1.17). Catalysed by enoyl-CoA hydratase: ECHS1; enoyl-CoA hydratase / 3-hydroxyacyl-CoA dehydrogenase / 3,2-trans-enoyl-CoA isomerase: EHHADH; enoyl-CoA hydratase / long-chain 3-hydroxyacyl-CoA dehydrogenase: HADHA.
(15) (S)-Hydroxydecanoyl-CoA <=> 3-Oxodecanoyl-CoA. (S)-Hydroxydecanoyl-CoA + NAD+ <=> 3-Oxodecanoyl-CoA + NADH + H+ (R04743, EC 1.1.1.211, 1.1.1.35). Catalysed by 3-hydroxyacyl-CoA dehydrogenase: HADH; enoyl-CoA hydratase / 3-hydroxyacyl-CoA dehydrogenase / 3,2-trans-enoyl-CoA isomerase: EHHADH; enoyl-CoA hydratase / long-chain 3-hydroxyacyl-CoA dehydrogenase: HADHA.
(16) 3-Oxodecanoyl-CoA <=> Octanoyl-CoA + Acetyl-CoA. Octanoyl-CoA + Acetyl-CoA <=> CoA + 3-Oxodecanoyl-CoA (R03778, EC 2.3.1.16). Catalysed by acetyl-CoA acyltransferase 2: ACAA2; acetyl-CoA acyltransferase: HADHB; acetyl-CoA acyltransferase 1: ACAA1.
(17) Octanoyl-CoA <=> trans-Oct-2-enoyl-CoA. Octanoyl-CoA + FAD <=> trans-Oct-2-enoyl-CoA + FADH2 (R03777, EC 1.3.3.6, 1.3.8.7, 1.3.8.8). Catalysed by acyl-CoA oxidase: ACOX1, ACOX3; acyl-CoA dehydrogenase: ACADM; long-chain-acyl-CoA dehydrogenase: ACADL.
(18) trans-Oct-2-enoyl-CoA <=> (S)-3-Hydroxyoctanoyl-CoA. (S)-3-Hydroxyoctanoyl-CoA <=> trans-Oct-2-enoyl-CoA + H2O (R04746, EC 4.2.1.17). Catalysed by enoyl-CoA hydratase: ECHS1; enoyl-CoA hydratase / 3-hydroxyacyl-CoA dehydrogenase / 3,2-trans-enoyl-CoA isomerase: EHHADH; enoyl-CoA hydratase / long-chain 3-hydroxyacyl-CoA dehydrogenase: HADHA.
(19) (S)-3-Hydroxyoctanoyl-CoA <=> 3-Oxooctanoyl-CoA. (S)-3-Hydroxyoctanoyl-CoA + NAD+ <=> 3-Oxooctanoyl-CoA + NADH + H+ (R04745, EC 1.1.1.211, 1.1.1.35). Catalysed by 3-hydroxyacyl-CoA dehydrogenase: HADH; enoyl-CoA hydratase / 3-hydroxyacyl-CoA dehydrogenase / 3,2-trans-enoyl-CoA isomerase: EHHADH; enoyl-CoA hydratase / long-chain 3-hydroxyacyl-CoA dehydrogenase: HADHA.
(20) 3-Oxooctanoyl-CoA <=> Hexanoyl-CoA + Acetyl-CoA. Hexanoyl-CoA + Acetyl-CoA <=> CoA + 3-Oxooctanoyl-CoA (R04747, EC 2.3.1.16). Catalysed by acetyl-CoA acyltransferase 2: ACAA2; acetyl-CoA acyltransferase: HADHB; acetyl-CoA acyltransferase 1: ACAA1.
(21) Hexanoyl-CoA <=> trans-Hex-2-enoyl-CoA. Hexanoyl-CoA + FAD <=> trans-Hex-2-enoyl-CoA + FADH2 (R04751, EC 1.3.3.6, 1.3.8.1, 1.3.8.5, 1.3.8.7, 1.3.8.8). Catalysed by acyl-CoA oxidase: ACOX1, ACOX3; butyryl-CoA dehydrogenase: ACADS (100172331); acyl-CoA dehydrogenase: ACADM; long-chain-acyl-CoA dehydrogenase: ACADL; short-chain 2-methylacyl-CoA dehydrogenase: ACADSB (100171571).
(22) trans-Hex-2-enoyl-CoA <=> (S)-Hydroxyhexanoyl-CoA. (S)-Hydroxyhexanoyl-CoA <=> trans-Hex-2-enoyl-CoA + H2O (R04749, EC 4.2.1.17). Catalysed by enoyl-CoA hydratase: ECHS1; enoyl-CoA hydratase / 3-hydroxyacyl-CoA dehydrogenase / 3,2-trans-enoyl-CoA isomerase: EHHADH; enoyl-CoA hydratase / long-chain 3-hydroxyacyl-CoA dehydrogenase: HADHA.
(23) (S)-Hydroxyhexanoyl-CoA <=> 3-Oxohexanoyl-CoA. (S)-Hydroxyhexanoyl-CoA + NAD+ <=> 3-Oxohexanoyl-CoA + NADH + H+ (R04748, EC 1.1.1.211, 1.1.1.35). Catalysed by 3-hydroxyacyl-CoA dehydrogenase: HADH; enoyl-CoA hydratase / 3-hydroxyacyl-CoA dehydrogenase / 3,2-trans-enoyl-CoA isomerase: EHHADH; enoyl-CoA hydratase / long-chain 3-hydroxyacyl-CoA dehydrogenase: HADHA.
(24) 3-Oxohexanoyl-CoA <=> Butanoyl-CoA + Acetyl-CoA. Acetyl-CoA + Butanoyl-CoA <=> CoA + 3-Oxohexanoyl-CoA (R01177, EC 2.3.1.16, 2.3.1.9). Catalysed by acetyl-CoA C-acetyltransferase: ACAT2 (100172365), ACAT1 (100448951); acetyl-CoA acyltransferase 2: ACAA2; acetyl-CoA acyltransferase: HADHB; acetyl-CoA acyltransferase 1: ACAA1.
(25) Butanoyl-CoA <=> Crotonoyl-CoA. Butanoyl-CoA + FAD <=> FADH2 + Crotonoyl-CoA (R01175, EC 1.3.3.6, 1.3.8.1, 1.3.8.7). Catalysed by acyl-CoA oxidase: ACOX1, ACOX3; butyryl-CoA dehydrogenase: ACADS; acyl-CoA dehydrogenase: ACADM; short-chain 2-methylacyl-CoA dehydrogenase: ACADSB.
(26) Crotonoyl-CoA <=> (S)-3-Hydroxybutanoyl-CoA. (S)-3-Hydroxybutanoyl-CoA <=> Crotonoyl-CoA + H2O (R03026, EC 4.2.1.17). Catalysed by enoyl-CoA hydratase: ECHS1; enoyl-CoA hydratase / 3-hydroxyacyl-CoA dehydrogenase / 3,2-trans-enoyl-CoA isomerase: EHHADH; enoyl-CoA hydratase / long-chain 3-hydroxyacyl-CoA dehydrogenase: HADHA.
(27) (S)-3-Hydroxybutanoyl-CoA <=> Acetoacetyl-CoA. (S)-3-Hydroxybutanoyl-CoA + NAD+ <=> Acetoacetyl-CoA + NADH + H+ (R01975, EC 1.1.1.35). Catalysed by 3-hydroxyacyl-CoA dehydrogenase: HADH; enoyl-CoA hydratase / 3-hydroxyacyl-CoA dehydrogenase / 3,2-trans-enoyl-CoA isomerase: EHHADH.
(28) Acetoacetyl-CoA <=> Acetyl-CoA. 2 Acetyl-CoA <=> CoA + Acetoacetyl-CoA (R00238, EC 2.3.1.16, 2.3.1.9). Catalysed by acetyl-CoA C-acetyltransferase: ACAT2, ACAT1; acetyl-CoA acyltransferase 2: ACAA2; acetyl-CoA acyltransferase: HADHB; acetyl-CoA acyltransferase 1: ACAA1.

[Fatty acid elongation in mitochondria (module M00085, complete in this genome)]
(1) Acyl-CoA + Acetyl-CoA => 3-Oxoacyl-CoA. Acyl-CoA + Acetyl-CoA <=> CoA + 3-Oxoacyl-CoA (R00391, EC 2.3.1.16). Catalysed by acetyl-CoA acyltransferase 2: ACAA2; acetyl-CoA acyltransferase: HADHB.
(2) 3-Oxoacyl-CoA => (3S)-3-Hydroxyacyl-CoA. (3S)-3-Hydroxyacyl-CoA + NAD+ <=> 3-Oxoacyl-CoA + NADH + H+ (R01778, EC 1.1.1.211, 1.1.1.35). Catalysed by 3-hydroxyacyl-CoA dehydrogenase: HADH; enoyl-CoA hydratase / long-chain 3-hydroxyacyl-CoA dehydrogenase: HADHA.
(3) (3S)-3-Hydroxyacyl-CoA => trans-2,3-Dehydroacyl-CoA. (3S)-3-Hydroxyacyl-CoA <=> trans-2,3-Dehydroacyl-CoA + H2O (R02685, EC 4.2.1.17). Catalysed by enoyl-CoA hydratase: ECHS1; enoyl-CoA hydratase / long-chain 3-hydroxyacyl-CoA dehydrogenase: HADHA.
(4) trans-2,3-Dehydroacyl-CoA => Acyl-CoA. Acyl-CoA + NADP+ <=> trans-2,3-Dehydroacyl-CoA + NADPH + H+ (R07162, EC 1.3.1.38). Catalysed by mitochondrial enoyl-[acyl-carrier protein] reductase / trans-2-enoyl-CoA reductase: MECR.
(5) From the substrate of step 1: Butanoyl-CoA + Acetyl-CoA <=> 3-Oxohexanoyl-CoA. Reaction R01177 (ACAT2, ACAT1, ACAA2, HADHB, ACAA1), as in step 24 of module M00087.
(6) 3-Oxohexanoyl-CoA <=> (S)-Hydroxyhexanoyl-CoA. Reaction R04748 (HADH, EHHADH, HADHA), as in step 23 of module M00087.
(7) (S)-Hydroxyhexanoyl-CoA <=> trans-Hex-2-enoyl-CoA. Reaction R04749 (ECHS1, EHHADH, HADHA), as in step 22 of module M00087.
(8) trans-Hex-2-enoyl-CoA <=> Hexanoyl-CoA. trans-Hex-2-enoyl-CoA + NADPH + H+ <=> Hexanoyl-CoA + NADP+ (R06985, EC 1.3.1.38). Catalysed by mitochondrial enoyl-[acyl-carrier protein] reductase / trans-2-enoyl-CoA reductase: MECR.
(9) Hexanoyl-CoA + Acetyl-CoA <=> 3-Oxooctanoyl-CoA. Reaction R04747 (ACAA2, HADHB, ACAA1), as in step 20 of module M00087.
(10) 3-Oxooctanoyl-CoA <=> (S)-3-Hydroxyoctanoyl-CoA. Reaction R04745 (HADH, EHHADH, HADHA), as in step 19 of module M00087.
(11) (S)-3-Hydroxyoctanoyl-CoA <=> trans-Oct-2-enoyl-CoA. Reaction R04746 (ECHS1, EHHADH, HADHA), as in step 18 of module M00087.
(12) trans-Oct-2-enoyl-CoA <=> Octanoyl-CoA. Octanoyl-CoA + NADP+ <=> trans-Oct-2-enoyl-CoA + NADPH + H+ (R03776, EC 1.3.1.38). Catalysed by mitochondrial enoyl-[acyl-carrier protein] reductase / trans-2-enoyl-CoA reductase: MECR.
(13) Octanoyl-CoA + Acetyl-CoA <=> 3-Oxodecanoyl-CoA. Reaction R03778 (ACAA2, HADHB, ACAA1), as in step 16 of module M00087.
(14) 3-Oxodecanoyl-CoA <=> (S)-Hydroxydecanoyl-CoA. Reaction R04743 (HADH, EHHADH, HADHA), as in step 15 of module M00087.
(15) (S)-Hydroxydecanoyl-CoA <=> trans-Dec-2-enoyl-CoA. Reaction R04744 (ECHS1, EHHADH, HADHA), as in step 14 of module M00087.
(16) trans-Dec-2-enoyl-CoA <=> Decanoyl-CoA. Decanoyl-CoA + NADP+ <=> trans-Dec-2-enoyl-CoA + NADPH + H+ (R04753, EC 1.3.1.38). Catalysed by mitochondrial enoyl-[acyl-carrier protein] reductase / trans-2-enoyl-CoA reductase: MECR.
